One subsystem of Gut microbiome atlas model msp_0687, a genome-scale metabolic model of Prevotella sp. UBA630 (metagenomic species pangenome msp_0687): 16 reactions.
The model file names no subsystems; reactions are grouped by the subsystem or pathway that their identifiers have in BiGG, VMH, KEGG or MetaCyc, so a group may be only a fragment of its pathway.

1. (R)-Mevalonate:NAD+ oxidoreductase (CoA-acetylating), EC 1.1.1.88
   2 NAD + CoA + Mevalonic acid <-> 2 NADH + 2 H+ + HMG-CoA  (cytosol)

2. ATP:(R)-5-phosphomevalonate phosphotransferase, EC 2.7.4.2
   ATP + 5-phosphomevalonate <-> ADP + 5-diphosphomevalonate  (cytosol)

3. ATP:(R)-5-diphosphomevalonate carboxy-lyase (dehydrating), EC 4.1.1.33
   ATP + 5-diphosphomevalonate -> ADP + Phosphate + CO2 + Isopentenyldiphosphate  (cytosol)

4. Isopentenyl-diphosphate delta3-delta2-isomerase, EC 5.3.3.2
   Isopentenyldiphosphate <-> DMAPP  (cytosol)

5. Dimethylallyl-diphosphate:isopentenyl-diphosphate, EC 2.5.1.1, 2.5.1.10, 2.5.1.29
   Isopentenyldiphosphate + DMAPP -> PPi + Geranyldiphosphate  (cytosol)

6. Geranyl-diphosphate:isopentenyl-diphosphate geranyltrans-transferase, EC 2.5.1.1, 2.5.1.10, 2.5.1.29
   Isopentenyldiphosphate + Geranyldiphosphate -> PPi + Farnesyldiphosphate  (cytosol)

7. trans,trans-Farnesyl-diphosphate:isopentenyl-diphosphate, EC 2.5.1.29
   Isopentenyldiphosphate + Farnesyldiphosphate -> PPi + Geranylgeranyl diphosphate  (cytosol)

8. Hexaprenyl-pyrophosphate-synthase, EC 2.5.1.83
   3 Isopentenyldiphosphate + Farnesyldiphosphate -> 3 PPi + all-trans-Hexaprenyl diphosphate  (cytosol)

9. di-trans,poly-cis-Decaprenyl-diphosphate:isopentenyl-diphosphate, EC 2.5.1.31
   7 Isopentenyldiphosphate + trans,trans,cis-Geranylgeranyl diphosphate -> 7 PPi + Bactoprenyl diphosphate  (cytosol)

10. CTP: 2-C-Methyl-D-erythritol 4-phosphate cytidylyltransferase, EC 2.7.7.60
   CTP + 2-C-methyl-D-erythritol4-phosphate <-> PPi + 4--cytidine5-diphospho-2-C-methyl-D-erythritol  (cytosol)

11. ATP: 4-(Cytidine 5'-diphospho)-2-C-methyl-D-erythritol, EC 2.7.1.148
   ATP + 4--cytidine5-diphospho-2-C-methyl-D-erythritol <-> ADP + 2-phospho-4--cytidine5-diphospho-2-C-methyl-D-erythritol  (cytosol)

12. 2-Phospho-4-(cytidine 5'-diphospho)-2-C-methyl-D-erythritol, EC 4.6.1.12
   CMP + 2-C-methyl-D-erythritol2-4-cyclodiphosphate -> 2-phospho-4--cytidine5-diphospho-2-C-methyl-D-erythritol  (cytosol)

13. 1-Deoxy-D-xylulose-5-phosphate isomeroreductase, EC 1.1.1.267
   NADP + 2-C-methyl-D-erythritol4-phosphate <-> NADPH + H+ + 1-deoxy-D-xylulose5-phosphate  (cytosol)

14. (E)-4-hydroxy-3-methylbut-2-en-1-yl-diphosphate:oxidized ferredoxinoxidoreductase (hydrating), EC 1.17.7.1
   2-C-methyl-D-erythritol2-4-cyclodiphosphate + 2 Reducedferredoxin <-> H2O + 1-Hydroxy-2-methyl-2-butenyl 4-diphosphate + 2 Oxidizedferredoxin  (cytosol)

15. isopentenyl-diphosphate:NAD(P)+ oxidoreductase, EC 1.17.1.2
   NADPH + H+ + 1-Hydroxy-2-methyl-2-butenyl 4-diphosphate -> H2O + NADP + Isopentenyldiphosphate  (cytosol)

16. 1-hydroxy-2-methyl-2-(E)-butenyl 4-diphosphate reductase (dmpp), EC 1.17.1.2
   NADH + H+ + 1-Hydroxy-2-methyl-2-butenyl 4-diphosphate -> H2O + NAD + DMAPP  (cytosol)

Subsystem: Terpenoid backbone biosynthesis